L_lactis_3A (DriesClose/Validation-PaRMMoSaHN): glyoxylate assimilation
Organism: an organism or community that the file does not name
3 reactions and 4 genes.

1. Acetyl-CoA carbon-dioxide ligase (rxn05321_c0), EC 2.1.3.15
   Acetyl-CoA + carboxybiotin → Malonyl-CoA + BIOT  (cytosol)
   Genes: EABAIN_04220 and EABAIN_04225

2. biotin-carboxyl-carrier-protein:carbon-dioxide ligase (ADP-forming) (rxn06672_c0), EC 6.3.4.14
   ATP + H2CO3 + Holo-[carboxylase] → Phosphate + H+ + ADP + Carboxybiotin-carboxyl-carrier protein  (cytosol)
   Genes: EABAIN_03340 or EABAIN_04215

3. Acetyl-CoA:carbon-dioxide ligase (ADP-forming) (rxn06673_c0), EC 2.1.3.15
   Acetyl-CoA + Carboxybiotin-carboxyl-carrier protein → Malonyl-CoA + Holo-[carboxylase]  (cytosol)
   Genes: EABAIN_04220 and EABAIN_04225

Genes: EABAIN_04220, EABAIN_04225, EABAIN_03340, EABAIN_04215